Bacterial secretion system - Campylobacter coli 76339
KEGG pathway ccol03070
Organism: Campylobacter coli 76339 (Prokaryotes > Bacteria > Campylobacterota > Campylobacter)
The steps and any description are KEGG's general ones. This genome's genes are matched to them by orthology.
Class: Environmental Information Processing > Membrane transport

Genes
- BN865_11010c: Probable outer membrane component of multidrug efflux pump [K12340]
- BN865_06680: MSHA biogenesis protein MshL [K02453]
- BN865_06720: Type II secretion system protein [K02455]
- BN865_06710: Type II secretion cytoplasmic ATP binding protein (PulE, ATPase) [K02454; EC 7.4.2.8]
- BN865_10360: Protein-export membrane protein SecD (TC 3.A.5.1.1) [K03072]
- BN865_10370: Protein-export membrane protein SecF (TC 3.A.5.1.1) [K03074]
- BN865_16040c: Preprotein translocase subunit SecE (TC 3.A.5.1.1) [K03073]
- BN865_01880: Preprotein translocase subunit SecG (TC 3.A.5.1.1) [K03075]
- BN865_03330c: Preprotein translocase secY subunit (TC 3.A.5.1.1) [K03076]
- BN865_10350: Preprotein translocase subunit YajC (TC 3.A.5.1.1) [K03210]
- BN865_12510c: Inner membrane protein translocase component YidC, long form [K03217]
- BN865_12350c: Protein export cytoplasm protein SecA ATPase RNA helicase (TC 3.A.5.1.1) [K03070; EC 7.4.2.8]
- BN865_09250: Signal recognition particle receptor protein FtsY (=alpha subunit) (TC 3.A.5.1.1) [K03110]
- BN865_13980c: Signal recognition particle, subunit Ffh SRP54 (TC 3.A.5.1.1) [K03106; EC 3.6.5.4]
- BN865_09550: Twin-arginine translocation protein TatA [K03116]
- BN865_08540c: Twin-arginine translocation protein TatB [K03117]
- BN865_08530c: Twin-arginine translocation protein TatC [K03118]
